Path2Models BMID000000142750: Cyanoamino acid metabolism
Organism: Mycoplasma pneumoniae (strain ATCC 15531 / NBRC 14401 / NCTC 10119 / FH)
1 reaction and 1 gene.
The model assigns no subsystems; reactions are grouped by the KEGG pathway of their KEGG reaction, so a group may be only a fragment of its pathway. Arrows are two-way because the pipeline did not curate directions.

reaction | equation | compartment | EC | gene rule | PMID
MNXR2619_i: 5,10-Methylenetetrahydrofolate:glycine hydroxymethyltransferase | (6R)-5,10-methylenetetrahydrofolate + H2O + glycine <=> L-serine + (6S)-5,6,7,8-tetrahydrofolate | intracellular | 2.1.2.1 | MPNE_0678 | -